AGORA2 Clostridium bolteae 90B8: Plant polysaccharide degradation
Organism: Clostridium bolteae 90B8
7 reactions and 19 genes.

reaction | equation | compartment | EC | gene rule | PMID
UDP-apiose:apigenin 7-O-beta-D-glucoside 2-O-beta-D-apiofuranosyltransferase | Apigenin 7-O-beta-D-glucoside + UDP-apiose ⇌ Apigenin 7-O-[beta-D-apiosyl-(1->2)-beta-D-glucoside] + H+ + UDP | cytosol | - | HMPREF1097_RS05130 | -
ATP:L-arabinose 1-phosphotransferase | L-arabinose + ATP ⇌ ADP + beta-L-Arabinose 1-phosphate | cytosol | - | HMPREF1097_RS19765 or HMPREF1097_RS21970 or WP_002572593.1 or HMPREF1097_RS17760 | -
a-galactosidase (stachyose) | H2O + Stachyose ⇌ D-Galactose + Raffinose | cytosol | 3.2.1.22 | WP_002572290.1 or HMPREF1097_RS03285 or HMPREF1097_RS26945 or HMPREF1097_RS05620 or HMPREF1097_RS17505 or HMPREF1097_RS25455 or WP_002570476.1 or WP_002565847.1 or HMPREF1097_RS17650 | -
Raffinose galactohydrolase | H2O + Raffinose → D-Galactose + Sucrose | cytosol | 3.2.1.22 | HMPREF1097_RS26945 or HMPREF1097_RS05620 or HMPREF1097_RS03285 or WP_002572290.1 or HMPREF1097_RS17650 or HMPREF1097_RS17505 or WP_002570476.1 or WP_002565847.1 or HMPREF1097_RS25455 | -
sucrose hydrolyzing enzyme | H2O + Sucrose → D-Fructose + D-glucose | cytosol | 3.2.1.26 | HMPREF1097_RS05625 or (WP_002570788.1 or HMPREF1097_RS05630) | -
raffinose hydrolyzing enzyme | H2O + Raffinose → D-Fructose + Melibiose | cytosol | 3.2.1.26 | HMPREF1097_RS12920 or HMPREF1097_RS26015 | -
a-galactosidase (melibiose) | H2O + Melibiose → D-Galactose + D-glucose | cytosol | 3.2.1.22 | HMPREF1097_RS17505 or WP_002570476.1 or WP_002565847.1 or HMPREF1097_RS25455 or HMPREF1097_RS17650 or WP_002572290.1 or HMPREF1097_RS26945 or HMPREF1097_RS05620 or HMPREF1097_RS03285 | -

Genes: HMPREF1097_RS05130, HMPREF1097_RS19765, HMPREF1097_RS21970, WP_002572593.1, HMPREF1097_RS17760, HMPREF1097_RS17505, WP_002570476.1, WP_002565847.1, HMPREF1097_RS25455, HMPREF1097_RS17650, WP_002572290.1, HMPREF1097_RS26945, HMPREF1097_RS05620, HMPREF1097_RS03285, HMPREF1097_RS12920, HMPREF1097_RS26015, HMPREF1097_RS05625, WP_002570788.1, HMPREF1097_RS05630